One subsystem of SRR9219852.asm1 (Gibbons-Lab/2021_microbiome_course_data), a genome-scale metabolic model of an organism or community that the file does not name: 18 reactions and 31 genes.
The model file names no subsystems; reactions are grouped by the subsystem or pathway that their identifiers have in BiGG, VMH, KEGG or MetaCyc, so a group may be only a fragment of its pathway.

1. Aminopropanol dehydrogenase reversible, EC 1.1.1.75, 2.3.1.37
   Aminoacetone + H+ + NADH ⇌ 1-Aminopropan-2-ol + NAD+  (cytosol)
   Genes: k141_0_80

2. Aspartate kinase, EC 2.7.2.4
   L-Aspartate + ATP ⇌ 4-Phospho-L-aspartate + ADP  (cytosol)
   Genes: k141_0_73 or k141_71_140 or k141_82_179

3. Aspartate-semialdehyde dehydrogenase, EC 1.2.1.11
   L-Aspartate 4-semialdehyde + NADP+ + Phosphate ⇌ 4-Phospho-L-aspartate + H+ + NADPH  (cytosol)
   Genes: k141_18_100 or k141_92_69

4. L-allo-threonine dehydrogenase, EC 1.1.1.381
   L-Allo-threonine + NADP+ ⇌ L-2-Amino-3-oxobutanoate + H+ + NADPH  (cytosol)
   Genes: k141_53_8

5. Homoserine dehydrogenase (NADPH), EC 1.1.1.3
   L-Homoserine + NADP+ ⇌ L-Aspartate 4-semialdehyde + H+ + NADPH  (cytosol)
   Genes: k141_0_73 or k141_82_179

6. Dihydrodipicolinate synthase
   L-Aspartate 4-semialdehyde + Pyruvate → 2,3-Dihydrodipicolinate + 2 H2O + H+  (cytosol)
   Genes: k141_92_212

7. Dihydrodipicolinate reductase (NADPH), EC 1.3.1.26
   2,3-Dihydrodipicolinate + H+ + NADPH → NADP+ + 2,3,4,5-Tetrahydrodipicolinate  (cytosol)
   Genes: k141_82_207

8. Tetrahydrodipicolinate succinylase, EC 2.3.1.117
   H2O + Succinyl-CoA + 2,3,4,5-Tetrahydrodipicolinate → CoA + N-Succinyl-2-L-amino-6-oxoheptanedioate  (cytosol)
   Genes: k141_66_8 or k141_82_336

9. Succinyldiaminopimelate transaminase, EC 2.6.1.17
   2-Oxoglutarate + N-Succinyl-LL-2,6-diaminoheptanedioate ⇌ L-Glutamate + N-Succinyl-2-L-amino-6-oxoheptanedioate  (cytosol)
   Genes: k141_18_174 or k141_47_222 or k141_59_140 or k141_77_507 or k141_83_40 or k141_92_115 or k141_98_49

10. Homoserine kinase, EC 2.7.1.39
   ATP + L-Homoserine → ADP + H+ + O-Phospho-L-homoserine  (cytosol)
   Genes: k141_82_180

11. Threonine synthase, EC 4.2.3.1
   H2O + O-Phospho-L-homoserine → Phosphate + L-Threonine  (cytosol)
   Genes: k141_82_181

12. Threonine aldolase, EC 4.1.2.48, 4.1.2.5
   L-Threonine → Acetaldehyde + Glycine  (cytosol)
   Genes: k141_45_13 or k141_92_289

13. Phospho-L-threonine phosphatase (periplasmic), EC 3.1.3
   H2O + L-Threonine O-3-phosphate → Phosphate + L-Threonine  (periplasm)
   Genes: k141_120_113 or k141_71_110

14. Succinyl-diaminopimelate desuccinylase, EC 3.5.1.18
   H2O + N-Succinyl-LL-2,6-diaminoheptanedioate → LL-2,6-Diaminoheptanedioate + Succinate  (cytosol)
   Genes: k141_77_283 or k141_92_205

15. Diaminopimelate epimerase, EC 5.1.1.7
   LL-2,6-Diaminoheptanedioate ⇌ Meso-2,6-Diaminoheptanedioate  (cytosol)
   Genes: k141_13_40

16. Diaminopimelate decarboxylase, EC 4.1.1.20
   Meso-2,6-Diaminoheptanedioate + H+ → CO2 + L-Lysine  (cytosol)
   Genes: k141_77_332

17. Lysine decarboxylase, EC 4.1.1.18
   H+ + L-Lysine → 1,5-Diaminopentane + CO2  (cytosol)
   Genes: k141_71_31 or k141_71_46 or k141_82_357

18. L-allo-Threonine Aldolase
   L-Allo-threonine → Acetaldehyde + Glycine  (cytosol)
   Genes: k141_45_13 or k141_92_289

Subsystem: Threonine and Lysine Metabolism